One subsystem of SRR9222461.asm1 (Gibbons-Lab/2021_microbiome_course_data), a genome-scale metabolic model of an organism or community that the file does not name: 113 reactions and 60 genes.
The model file names no subsystems; reactions are grouped by the subsystem or pathway that their identifiers have in BiGG, VMH, KEGG or MetaCyc, so a group may be only a fragment of its pathway.

1. Adenylate kinase, EC 2.7.4.3
   AMP + ATP <-> 2 ADP  (cytosol)
   Genes: k141_130_79
   Rhea 12973, 12974; KEGG R00127; MetaNetX MNXR95450

2. Adentylate kinase (GTP), EC 2.7.4.10, 2.7.4.4
   AMP + GTP <-> ADP + GDP  (cytosol)
   Genes: k141_130_79
   Rhea 29863, 29864; MetaNetX MNXR95452

3. Adenylate cyclase, EC 4.6.1.1
   ATP -> CAMP + Diphosphate  (cytosol)
   Rhea 15389, 15390; KEGG R00089; MetaNetX MNXR95444

4. 3',5'-cyclic-nucleotide phosphodiesterase, EC 3.1.4.17, 3.1.4.53
   CAMP + H2O -> AMP + H+  (cytosol)
   Genes: k141_122_7
   Rhea 25277, 25278; KEGG R00191; MetaNetX MNXR95886

5. ADPribose diphosphatase, EC 3.6.1.13
   ADPribose + H2O -> AMP + 2 H+ + Alpha-D-Ribose 5-phosphate  (cytosol)
   Genes: k141_130_41
   MetaNetX MNXR95480

6. Ap4A synthetase, EC 2.7.7
   2 ATP + H+ -> P1,P4-Bis(5'-adenosyl) tetraphosphate + Diphosphate  (cytosol)
   Genes: k141_16_13
   Rhea 34935, 34936; MetaNetX MNXR95858

7. Ap4A hydrolase, EC 3.6.1.41
   P1,P4-Bis(5'-adenosyl) tetraphosphate + H2O -> 2 ADP + 2 H+  (cytosol)
   Rhea 24252, 24253; KEGG R00125; MetaNetX MNXR95856

8. ATP amine hydrolysis (spontaneous), EC 3.5.4.17, 3.5.4.18
   ATP + H2O + H+ -> ITP + Ammonium  (cytosol)
   Genes: none (spontaneous)
   Rhea 13037, 13038; KEGG R00088; MetaNetX MNXR96130

9. Adentylate kinase (ITP)
   AMP + ITP <-> ADP + IDP  (cytosol)
   Genes: k141_130_79
   Rhea 29867, 29868; MetaNetX MNXR95453

10. Nucleoside-triphosphatase (ITP), EC 3.6.1.5
   H2O + ITP -> H+ + IDP + Phosphate  (cytosol)
   Genes: k141_121_143
   Rhea 28330, 28331; KEGG R00719; MetaNetX MNXR100892

11. Nucleoside triphosphate pyrophosphorylase (itp), EC 3.6.1.-, 3.6.1.8, 3.6.1.9
   H2O + ITP -> H+ + IMP + Diphosphate  (cytosol)
   Genes: k141_148_47 or k141_32_47
   Rhea 29399, 29400; KEGG R00720; MetaNetX MNXR102056

12. Cytosine deaminase, EC 3.5.4.1
   Cytosine + H2O + H+ -> Ammonium + Uracil  (cytosol)
   Genes: k141_82_11 or k141_90_12
   Rhea 20605, 20606; KEGG R00974; MetaNetX MNXR96927

13. Dihydrouracil dehydrogenase (NAD), EC 1.3.1.1
   5,6-dihydrouracil + NAD+ <-> H+ + NADH + Uracil  (cytosol)
   Genes: k141_22_27
   Rhea 20189, 20190; KEGG R00977; MetaNetX MNXR97816

14. Deoxyuridine phosphorylase, EC 2.4.2.1, 2.4.2.2, 2.4.2.3, 2.4.2.4
   Deoxyuridine + Phosphate <-> 2-Deoxy-D-ribose 1-phosphate + Uracil  (cytosol)
   Genes: k141_154_16 or k141_44_36 or k141_97_37
   Rhea 22824, 22825; KEGG R02484; MetaNetX MNXR97818

15. Purine-nucleoside phosphorylase (Deoxyadenosine), EC 2.4.2.1
   Deoxyadenosine + Phosphate <-> 2-Deoxy-D-ribose 1-phosphate + Adenine  (cytosol)
   Genes: k141_154_16 or k141_44_36
   Rhea 27742, 27743; KEGG R02557; MetaNetX MNXR103344

16. Purine-nucleoside phosphorylase (Deoxyguanosine), EC 2.4.2.1, 2.4.2.4
   Deoxyguanosine + Phosphate <-> 2-Deoxy-D-ribose 1-phosphate + Guanine  (cytosol)
   Genes: k141_154_16 or k141_44_36
   Rhea 27738, 27739; KEGG R01969; MetaNetX MNXR103346

17. Purine-nucleoside phosphorylase (Deoxyinosine), EC 2.4.2.1, 2.4.2.4
   Deoxyinosine + Phosphate <-> 2-Deoxy-D-ribose 1-phosphate + Hypoxanthine  (cytosol)
   Genes: k141_154_16 or k141_44_36
   Rhea 27750, 27751; KEGG R02748; MetaNetX MNXR103348

18. Thymidine phosphorylase, EC 2.4.2.2, 2.4.2.4
   Phosphate + Thymidine <-> 2-Deoxy-D-ribose 1-phosphate + Thymine  (cytosol)
   Genes: k141_97_37
   Rhea 16037, 16038; KEGG R01570; MetaNetX MNXR104887

19. Hypoxanthine dehydrogenase, EC 1.17.1.4
   H2O + Hypoxanthine + NAD+ -> H+ + NADH + Xanthine  (cytosol)
   Genes: k141_121_86 or k141_121_87 or k141_121_88 or k141_121_94 or (k141_121_87 and k141_121_88) or (k141_121_86 and k141_121_87 and k141_121_88)
   Rhea 24670, 24671; KEGG R01768; MetaNetX MNXR100747

20. Purine-nucleoside phosphorylase (Xanthosine), EC 2.4.2.-, 2.4.2.1
   Phosphate + Xanthosine <-> Alpha-D-Ribose 1-phosphate + Xanthine  (cytosol)
   Genes: k141_154_16 or k141_44_36
   Rhea 27638, 27639; KEGG R02297; MetaNetX MNXR103349

21. Purine-nucleoside phosphorylase (Adenosine), EC 2.4.2.1
   Adenosine + Phosphate <-> Adenine + Alpha-D-Ribose 1-phosphate  (cytosol)
   Genes: k141_154_16 or k141_44_36
   Rhea 27642, 27643; KEGG R01561; MetaNetX MNXR103343

22. Adenine deaminase, EC 3.5.4.2
   Adenine + H2O + H+ -> Hypoxanthine + Ammonium  (cytosol)
   Genes: k141_24_21
   Rhea 23688, 23689; KEGG R01244; MetaNetX MNXR95443

23. Hypoxanthine phosphoribosyltransferase (Hypoxanthine), EC 2.4.2.8
   Hypoxanthine + 5-Phospho-alpha-D-ribose 1-diphosphate -> IMP + Diphosphate  (cytosol)
   Genes: k141_145_38
   Rhea 17973, 17974; KEGG R01132; MetaNetX MNXR100752

24. Purine-nucleoside phosphorylase (Inosine), EC 2.4.2.1, 2.4.2.15
   Inosine + Phosphate <-> Hypoxanthine + Alpha-D-Ribose 1-phosphate  (cytosol)
   Genes: k141_154_16 or k141_44_36
   Rhea 27646, 27647; KEGG R01863; MetaNetX MNXR103347

25. Purine-nucleoside phosphorylase (Guanosine), EC 2.4.2.1, 2.4.2.15
   Guanosine + Phosphate <-> Guanine + Alpha-D-Ribose 1-phosphate  (cytosol)
   Genes: k141_154_16 or k141_44_36
   Rhea 13233, 13234; KEGG R02147; MetaNetX MNXR103345

26. Guanine phosphoribosyltransferase, EC 2.4.2.22, 2.4.2.7, 2.4.2.8
   Guanine + 5-Phospho-alpha-D-ribose 1-diphosphate -> GMP + Diphosphate  (cytosol)
   Genes: k141_145_38 or k141_80_14
   Rhea 25424, 25425; KEGG R01229; MetaNetX MNXR100409

27. Guanylate kinase (GMP:ATP), EC 2.7.4.8
   ATP + GMP <-> ADP + GDP  (cytosol)
   Genes: k141_77_151 or k141_77_170
   Rhea 20780, 20781; KEGG R00332; MetaNetX MNXR100144

28. 5'-nucleotidase (GMP), EC 3.1.3.5
   GMP + H2O -> Guanosine + Phosphate  (cytosol)
   Genes: k141_148_96
   Rhea 27714, 27715; KEGG R01227; MetaNetX MNXR100381

29. Pyrimidine-nucleoside phosphorylase (uracil), EC 2.4.2.2, 2.4.2.3
   Phosphate + Uridine <-> Alpha-D-Ribose 1-phosphate + Uracil  (cytosol)
   Genes: k141_97_37
   Rhea 24388, 24389; KEGG R01876; MetaNetX MNXR103377

30. Uracil phosphoribosyltransferase, EC 2.4.2.9
   5-Phospho-alpha-D-ribose 1-diphosphate + Uracil -> Diphosphate + UMP  (cytosol)
   Genes: k141_80_79
   Rhea 13017, 13018; KEGG R00966; MetaNetX MNXR105142

31. 5'-nucleotidase (UMP), EC 3.1.3.5
   H2O + UMP -> Phosphate + Uridine  (cytosol)
   Genes: k141_148_96 or k141_22_12
   Rhea 29359, 29360; KEGG R00963; MetaNetX MNXR102032

32. Uridine kinase  ATPUridine, EC 2.7.1.213, 2.7.1.48
   ATP + Uridine -> ADP + H+ + UMP  (cytosol)
   Genes: k141_107_3 or k141_148_45
   Rhea 16825, 16826; KEGG R00964; MetaNetX MNXR105162

33. UMP kinase, EC 2.7.4.14, 2.7.4.22, 2.7.4.4
   ATP + UMP <-> ADP + UDP  (cytosol)
   Genes: k141_22_38 or k141_49_15 or (k141_22_38 and k141_49_15)
   Rhea 24400, 24401; KEGG R00158; MetaNetX MNXR105118

34. Uridine kinase (GTP:Uridine), EC 2.7.1.48
   GTP + Uridine -> GDP + H+ + UMP  (cytosol)
   Genes: k141_107_3 or k141_148_45
   Rhea 27650, 27651; KEGG R00968; MetaNetX MNXR105163

35. Adenine phosphoribosyltransferase, EC 2.4.2.7, 2.4.2.8
   Adenine + 5-Phospho-alpha-D-ribose 1-diphosphate -> AMP + Diphosphate  (cytosol)
   Genes: k141_145_38 or k141_80_14
   Rhea 16609, 16610; KEGG R00190; MetaNetX MNXR95482

36. Xanthine dehydrogenase, EC 1.17.1.4
   H2O + NAD+ + Xanthine -> H+ + NADH + Urate  (cytosol)
   Genes: k141_121_87 or k141_121_88 or k141_121_94 or (k141_121_87 and k141_121_88)
   Rhea 16669, 16670; KEGG R02103; MetaNetX MNXR105225

37. Xanthine phosphoribosyltransferase, EC 2.4.2.22, 2.4.2.8
   5-Phospho-alpha-D-ribose 1-diphosphate + Xanthine -> Diphosphate + Xanthosine 5'-phosphate  (cytosol)
   Genes: k141_145_38 or k141_82_45
   Rhea 10800, 10801; KEGG R02142; MetaNetX MNXR105243

38. 5'-nucleotidase (XMP), EC 3.1.3.5
   H2O + Xanthosine 5'-phosphate -> Phosphate + Xanthosine  (cytosol)
   Genes: k141_148_96
   Rhea 28530, 28531; KEGG R02719; MetaNetX MNXR102029

39. Cytidylate kinase (CMP), EC 2.7.4.14, 2.7.4.25
   ATP + CMP <-> ADP + CDP  (cytosol)
   Genes: k141_49_15
   Rhea 11600, 11601; KEGG R00512; MetaNetX MNXR97047

40. Nucleoside-diphosphate kinase (ATP:CDP), EC 2.7.4.6
   ATP + CDP <-> ADP + CTP  (cytosol)
   Genes: k141_130_79 or k141_97_39
   Rhea 25237, 25238; KEGG R00570; MetaNetX MNXR101936

41. Nucleoside-triphosphatase (CTP), EC 3.6.1.15, 3.6.1.5
   CTP + H2O -> CDP + H+ + Phosphate  (cytosol)
   Genes: k141_121_143
   Rhea 29387, 29388; KEGG R00569; MetaNetX MNXR102045

42. Pyruvate kinase(4), EC 2.7.1.40
   CDP + H+ + Phosphoenolpyruvate -> CTP + Pyruvate  (cytosol)
   Genes: k141_97_39
   KEGG R00572; MetaNetX MNXR103373

43. Nucleoside triphosphate pyrophosphorylase (ctp), EC 3.6.1.65, 3.6.1.8, 3.6.1.9
   CTP + H2O -> CMP + H+ + Diphosphate  (cytosol)
   Genes: k141_148_47
   Rhea 27762, 27763; KEGG R00515; MetaNetX MNXR102053

44. Ribonucleoside triphosphate reductase  CTP, EC 1.17.4.2
   CTP + Reduced thioredoxin -> DCTP + H2O + Oxidized thioredoxin  (cytosol)
   Genes: k141_54_10 or k141_59_8 or (k141_54_10 and k141_54_9)
   KEGG R02022; MetaNetX MNXR104076

45. DCTP deaminase, EC 3.5.4.13
   DCTP + H2O + H+ -> DUTP + Ammonium  (cytosol)
   Genes: k141_82_11
   Rhea 22680, 22681; KEGG R02325; MetaNetX MNXR97201

46. DUTP diphosphatase, EC 3.6.1.-, 3.6.1.23, 3.6.1.9
   DUTP + H2O -> DUMP + H+ + Diphosphate  (cytosol)
   Genes: k141_145_23 or k141_148_47
   Rhea 10248, 10249; KEGG R02100; MetaNetX MNXR97822

47. 5'-nucleotidase (dUMP), EC 3.1.3.5, 3.1.3.89
   DUMP + H2O -> Deoxyuridine + Phosphate  (cytosol)
   Genes: k141_148_96 or k141_22_12 or k141_82_31
   Rhea 29355, 29356; KEGG R02102; MetaNetX MNXR102028

48. Deoxyuridine kinase (ATP:Deoxyuridine), EC 2.7.1.145, 2.7.1.21
   ATP + Deoxyuridine -> ADP + DUMP + H+  (cytosol)
   Genes: k141_49_4
   Rhea 28206, 28207; KEGG R02099; MetaNetX MNXR97817

49. Thymidylate synthase, EC 2.1.1.45
   DUMP + 5,10-Methylenetetrahydrofolate -> 7,8-Dihydrofolate + DTMP  (cytosol)
   Genes: k141_77_150
   Rhea 12104, 12105; KEGG R02101; MetaNetX MNXR104889

50. DTMP kinase, EC 2.7.4.12, 2.7.4.13, 2.7.4.9
   ATP + DTMP <-> ADP + DTDP  (cytosol)
   Genes: k141_77_151
   Rhea 13517, 13518; KEGG R02094; MetaNetX MNXR97804

51. Nucleoside-diphosphate kinase (ATP:dTDP), EC 2.7.4.6
   ATP + DTDP <-> ADP + DTTP  (cytosol)
   Genes: k141_130_79
   Rhea 27682, 27683; KEGG R02093; MetaNetX MNXR101937

52. Nucleoside triphosphate pyrophosphorylase (dttp), EC 3.6.1.19, 3.6.1.9
   DTTP + H2O -> DTMP + H+ + Diphosphate  (cytosol)
   Genes: k141_145_24 or k141_148_47
   Rhea 28534, 28535; KEGG R11323; MetaNetX MNXR97809

53. 5'-nucleotidase (dTMP), EC 3.1.3.35, 3.1.3.5, 3.1.3.89
   DTMP + H2O -> Phosphate + Thymidine  (cytosol)
   Genes: k141_148_96 or k141_22_12 or k141_82_31
   Rhea 11080, 11081; KEGG R01569; MetaNetX MNXR102035

54. Thymidine kinase (ATP:thymidine), EC 2.7.1.145, 2.7.1.21
   ATP + Thymidine -> ADP + DTMP + H+  (cytosol)
   Genes: k141_49_4 or k141_77_151
   Rhea 19129, 19130; KEGG R01567; MetaNetX MNXR104885

55. Uridylate kinase (dUMP), EC 2.7.4.13, 2.7.4.4, 2.7.4.9
   ATP + DUMP <-> ADP + DUDP  (cytosol)
   Genes: k141_22_38 or k141_49_15 or k141_77_151
   Rhea 30655, 30656; KEGG R02098; MetaNetX MNXR105160

56. Nucleoside-diphosphate kinase (ATP:dUDP), EC 2.7.4.6
   ATP + DUDP <-> ADP + DUTP  (cytosol)
   Genes: k141_130_79
   Rhea 28582, 28583; KEGG R02331; MetaNetX MNXR101938

57. Nucleoside-diphosphate kinase (ATP:dCDP), EC 2.7.4.6
   ATP + DCDP <-> ADP + DCTP  (cytosol)
   Genes: k141_130_79
   Rhea 27678, 27679; KEGG R02326; MetaNetX MNXR101939

58. Nucleoside triphosphate pyrophosphorylase (dctp), EC 3.6.1.12, 3.6.1.65, 3.6.1.9
   DCTP + H2O -> DCMP + H+ + Diphosphate  (cytosol)
   Genes: k141_148_47
   Rhea 22636, 22637; KEGG R01668; MetaNetX MNXR97203

59. Cytidylate kinase (dCMP), EC 2.7.4.13, 2.7.4.14, 2.7.4.25
   ATP + DCMP <-> ADP + DCDP  (cytosol)
   Genes: k141_49_15
   Rhea 25094, 25095; KEGG R01665; MetaNetX MNXR97053

60. 5'-nucleotidase (dCMP), EC 3.1.3.5, 3.1.3.89
   DCMP + H2O -> Deoxycytidine + Phosphate  (cytosol)
   Genes: k141_148_96 or k141_82_31
   Rhea 29363, 29364; KEGG R01664; MetaNetX MNXR102033

61. Deoxycytidine deaminase, EC 3.5.4.5
   Deoxycytidine + H2O + H+ -> Deoxyuridine + Ammonium  (cytosol)
   Genes: k141_44_37
   Rhea 13433, 13434; KEGG R02485; MetaNetX MNXR97207

62. Ribonucleoside-triphosphate reductase (CTP) (flavodoxin)
   CTP + Flavodoxin (reduced) - obsolete -> DCTP + Flavodoxin (oxidized) - obsolete + H2O  (cytosol)
   Genes: k141_54_10 or (k141_54_10 and k141_54_9)
   MetaNetX MNXR104077

63. Ribonucleoside-diphosphate reductase (CDP), EC 1.17.4.1
   CDP + Reduced thioredoxin -> DCDP + H2O + Oxidized thioredoxin  (cytosol)
   Genes: k141_129_19 or k141_54_10 or k141_59_8 or (k141_129_18 and k141_129_19) or (k141_129_19 and k141_59_8)
   KEGG R02024; MetaNetX MNXR104064

64. Ribonucleoside-diphosphate reductase (CDP) (glutaredoxin)
   CDP + Glutaredoxin (reduced) -> DCDP + Glutaredoxin (oxidized) + H2O  (cytosol)
   Genes: k141_129_19
   MetaNetX MNXR104065

65. Diguanylate cyclase
   2 GTP -> Cyclic diguanosine monophosphate + 2 Diphosphate  (cytosol)
   Genes: k141_112_29 or k141_122_7 or k141_13_4 or k141_15_79 or k141_31_113 or k141_77_52 or k141_90_6 or k141_91_32 or k141_91_37
   MetaNetX MNXR97353

66. GTP diphosphohydrolase, EC 3.6.1.5
   GTP + 2 H2O -> GMP + 2 H+ + 2 Phosphate  (cytosol)
   Genes: k141_148_41
   MetaNetX MNXR100458

67. GTP amine hydrolysis (spontaneous)
   GTP + H2O + H+ -> Ammonium + XTP  (cytosol)
   Genes: none (spontaneous)
   MetaNetX MNXR100459

68. Nucleoside triphosphate pyrophosphorylase (xtp), EC 3.6.1.-, 3.6.1.66
   H2O + XTP -> H+ + Diphosphate + Xanthosine 5'-phosphate  (cytosol)
   Genes: k141_148_47 or k141_32_47
   Rhea 28610, 28611; KEGG R02720; MetaNetX MNXR102051

69. Guanylate cyclase, EC 4.6.1.1, 4.6.1.2
   GTP -> 3',5'-Cyclic GMP + Diphosphate  (cytosol)
   Genes: k141_112_29 or k141_122_7 or k141_15_79 or k141_91_32
   Rhea 13665, 13666; KEGG R00434; MetaNetX MNXR100463

70. 3',5'-cyclic-nucleotide phosphodiesterase, EC 3.1.4.17, 3.1.4.35
   3',5'-Cyclic GMP + H2O -> GMP + H+  (cytosol)
   Genes: k141_112_29 or k141_122_7 or k141_91_32
   Rhea 16957, 16958; KEGG R01234; MetaNetX MNXR100078

71. Linear diguanylate phosphodiesterase
   5-Phosphoguanylyl(3->5)guanosine + H2O -> 2 GMP + H+  (cytosol)
   Genes: k141_122_7
   MetaNetX MNXR101036

72. Nucleoside-diphosphate kinase (ATP:GDP), EC 2.7.4.6
   ATP + GDP <-> ADP + GTP  (cytosol)
   Genes: k141_130_79 or k141_97_39
   Rhea 27686, 27687; KEGG R00330; MetaNetX MNXR96119

73. Nucleoside-diphosphate kinase (ATP:UDP), EC 2.7.4.6
   ATP + UDP <-> ADP + UTP  (cytosol)
   Genes: k141_130_79
   Rhea 25098, 25099; KEGG R00156; MetaNetX MNXR101935

74. Nucleoside triphosphate pyrophosphorylase (utp), EC 3.6.1.8, 3.6.1.9
   H2O + UTP -> H+ + Diphosphate + UMP  (cytosol)
   Genes: k141_145_24 or k141_148_47
   Rhea 29395, 29396; KEGG R00662; MetaNetX MNXR102055

75. Ribonucleoside triphosphate reductase  UTP, EC 1.17.4.2
   Reduced thioredoxin + UTP -> DUTP + H2O + Oxidized thioredoxin  (cytosol)
   Genes: k141_54_10 or k141_59_8 or (k141_54_10 and k141_54_9)
   KEGG R02023; MetaNetX MNXR104079

76. Ribonucleoside-triphosphate reductase (UTP) (flavodoxin)
   Flavodoxin (reduced) - obsolete + UTP -> DUTP + Flavodoxin (oxidized) - obsolete + H2O  (cytosol)
   Genes: k141_54_10 or (k141_54_10 and k141_54_9)
   MetaNetX MNXR104080

77. Nicotinate-nucleotide adenylyltransferase, EC 2.7.7.1, 2.7.7.18
   ATP + H+ + Nicotinate D-ribonucleotide <-> Deamino-NAD+ + Diphosphate  (cytosol)
   Genes: k141_32_45
   Rhea 22860, 22861; KEGG R03005; MetaNetX MNXR101978

78. 5'-nucleotidase (CMP), EC 3.1.3.5, 3.1.3.91
   CMP + H2O -> Cytidine + Phosphate  (cytosol)
   Genes: k141_148_96
   Rhea 29367, 29368; KEGG R00511; MetaNetX MNXR102034

79. Cytidine deaminase, EC 3.5.4.5
   Cytidine + H2O + H+ -> Ammonium + Uridine  (cytosol)
   Genes: k141_44_37
   Rhea 16069, 16070; KEGG R01878; MetaNetX MNXR97039

80. ATP:cytidine 5'-phosphotransferase, EC 2.7.1.213, 2.7.1.48
   ATP + Cytidine -> ADP + CMP + H+  (cytosol)
   Genes: k141_107_3
   Rhea 24674, 24675; KEGG R00513; MetaNetX MNXR97041

81. Cytidine kinase (GTP), EC 2.7.1.213, 2.7.1.48
   Cytidine + GTP -> CMP + GDP + H+  (cytosol)
   Genes: k141_107_3 or k141_148_45
   Rhea 28162, 28163; KEGG R00517; MetaNetX MNXR97042

82. 5'-nucleotidase (AMP), EC 3.1.3.5
   AMP + H2O -> Adenosine + Phosphate  (cytosol)
   Genes: k141_148_96
   Rhea 29375, 29376; KEGG R00183; MetaNetX MNXR102037

83. Adenosine deaminase, EC 3.5.4.4
   Adenosine + H2O + H+ -> Inosine + Ammonium  (cytosol)
   Genes: k141_90_12
   Rhea 24408, 24409; KEGG R01560; MetaNetX MNXR95432

84. Adenosine kinase, EC 2.7.1.20, 2.7.1.74
   Adenosine + ATP -> ADP + AMP + H+  (cytosol)
   Genes: k141_130_79
   Rhea 20824, 20825; KEGG R00185; MetaNetX MNXR95456

85. Nucleoside-triphosphatase (GTP), EC 3.6.1.15, 3.6.1.5, 3.6.5.1, 3.6.5.2, 3.6.5.3, 3.6.5.4, 3.6.5.5, 3.6.5.6
   GTP + H2O -> GDP + H+ + Phosphate  (cytosol)
   Genes: k141_121_143 or k141_24_74 or k141_31_28 or k141_59_21 or k141_77_126 or (k141_32_47 and k141_77_126 and k141_77_127 and k141_82_23)
   Rhea 19669, 19670; KEGG R00335; MetaNetX MNXR102043

86. Nucleoside triphosphate pyrophosphorylase (gtp), EC 3.6.1.-, 3.6.1.8, 3.6.1.9
   GTP + H2O -> GMP + H+ + Diphosphate  (cytosol)
   Genes: k141_130_41 or k141_148_47 or (k141_129_18 and k141_129_19)
   Rhea 29391, 29392; KEGG R00426; MetaNetX MNXR102052

87. Nucleoside triphosphate pyrophosphorylase (atp), EC 3.6.1.8, 3.6.1.9
   ATP + H2O -> AMP + H+ + Diphosphate  (cytosol)
   Genes: k141_148_47
   Rhea 14245, 14246; KEGG R00087; MetaNetX MNXR102054

88. Nucleoside triphosphate tripolyhydrolase
   GTP + H2O -> Guanosine + Inorganic triphosphate  (cytosol)
   Genes: k141_106_13 or k141_77_119
   Rhea 30559, 30560; MetaNetX MNXR102058

89. Pyruvate kinase(2), EC 2.7.1.40
   H+ + Phosphoenolpyruvate + UDP -> Pyruvate + UTP  (cytosol)
   Genes: k141_97_39
   KEGG R00659; MetaNetX MNXR103372

90. Pyruvate kinase(3), EC 2.7.1.40
   GDP + H+ + Phosphoenolpyruvate -> GTP + Pyruvate  (cytosol)
   Genes: k141_97_39
   Rhea 30295, 30296; KEGG R00430; MetaNetX MNXR100460

91. Ribonucleoside-diphosphate reductase (ADP), EC 1.17.4.1
   ADP + Reduced thioredoxin -> DADP + H2O + Oxidized thioredoxin  (cytosol)
   Genes: k141_129_19 or k141_54_10 or k141_59_8 or (k141_129_18 and k141_129_19) or (k141_129_19 and k141_59_8)
   KEGG R02017; MetaNetX MNXR104060

92. Deoxyadenylate kinase, EC 2.7.4.11, 2.7.4.13, 2.7.4.3
   ATP + DAMP <-> ADP + DADP  (cytosol)
   Genes: k141_130_79
   Rhea 23100, 23101; KEGG R01547; MetaNetX MNXR96117

93. Nucleoside-diphosphate kinase (ATP:dADP), EC 2.7.4.6
   ATP + DADP <-> ADP + DATP  (cytosol)
   Genes: k141_130_79
   Rhea 27674, 27675; KEGG R01137; MetaNetX MNXR101940

94. DATP amine hydrolysis (spontaneous)
   DATP + H2O + H+ -> DITP(4-) + Ammonium  (cytosol)
   Genes: none (spontaneous)
   MetaNetX MNXR97174

95. Nucleoside triphosphate pyrophosphorylase (ditp), EC 3.6.1.-, 3.6.1.66
   DITP(4-) + H2O -> DIMP C10H12N4O7P + H+ + Diphosphate  (cytosol)
   Genes: k141_148_47 or k141_32_47
   Rhea 28342, 28343; KEGG R03531; MetaNetX MNXR102050

96. 5'-nucleotidase (dIMP)
   DIMP C10H12N4O7P + H2O -> Deoxyinosine + Phosphate  (cytosol)
   Genes: k141_82_31
   Rhea 29383, 29384; MetaNetX MNXR102031

97. Nucleoside triphosphate pyrophosphorylase (datp), EC 3.6.1.19, 3.6.1.9
   DATP + H2O -> DAMP + H+ + Diphosphate  (cytosol)
   Genes: k141_148_47
   Rhea 28334, 28335; MetaNetX MNXR97173

98. 5'-nucleotidase (dAMP), EC 3.1.3.5, 3.1.3.89
   DAMP + H2O -> Deoxyadenosine + Phosphate  (cytosol)
   Genes: k141_148_96 or k141_82_31
   Rhea 29371, 29372; KEGG R02088; MetaNetX MNXR102036

99. Deoxyadenosine deaminase, EC 3.5.4.4
   Deoxyadenosine + H2O + H+ -> Deoxyinosine + Ammonium  (cytosol)
   Genes: k141_90_12
   Rhea 28190, 28191; KEGG R02556; MetaNetX MNXR97076

100. Ribonucleoside-diphosphate reductase (ADP) (glutaredoxin)
   ADP + Glutaredoxin (reduced) -> DADP + Glutaredoxin (oxidized) + H2O  (cytosol)
   Genes: k141_129_19
   MetaNetX MNXR104061

101. Ribonucleoside-diphosphate reductase (GDP), EC 1.17.4.1
   GDP + Reduced thioredoxin -> DGDP + H2O + Oxidized thioredoxin  (cytosol)
   Genes: k141_129_19 or k141_54_10 or k141_59_8 or (k141_129_18 and k141_129_19) or (k141_129_19 and k141_59_8)
   KEGG R02019; MetaNetX MNXR104062

102. Deoxyguanylate kinase (dGMP:ATP), EC 2.7.4.12, 2.7.4.13, 2.7.4.8
   ATP + DGMP <-> ADP + DGDP  (cytosol)
   Genes: k141_77_151 or k141_77_170
   Rhea 12697, 12698; KEGG R02090; MetaNetX MNXR97320

103. Nucleoside-diphosphate kinase (ATP:dGDP), EC 2.7.4.6
   ATP + DGDP <-> ADP + DGTP  (cytosol)
   Genes: k141_130_79
   Rhea 27690, 27691; KEGG R01857; MetaNetX MNXR96118

104. Nucleoside triphosphate pyrophosphorylase (dgtp), EC 3.6.1.-, 3.6.1.19, 3.6.1.9
   DGTP + H2O -> DGMP + H+ + Diphosphate  (cytosol)
   Genes: k141_130_41 or k141_148_47
   Rhea 28362, 28363; KEGG R01855; MetaNetX MNXR102049

105. 5'-nucleotidase (dGMP), EC 3.1.3.5, 3.1.3.89
   DGMP + H2O -> Deoxyguanosine + Phosphate  (cytosol)
   Genes: k141_148_96 or k141_82_31
   Rhea 29379, 29380; KEGG R01968; MetaNetX MNXR102038

106. Nucleoside triphosphate tripolyhydrolase, EC 3.1.5.1
   DGTP + H2O -> Deoxyguanosine + Inorganic triphosphate  (cytosol)
   Genes: k141_106_13 or k141_77_119
   Rhea 15193, 15194; KEGG R01856; MetaNetX MNXR102057

107. Ribonucleoside-diphosphate reductase (GDP) (glutaredoxin)
   GDP + Glutaredoxin (reduced) -> DGDP + Glutaredoxin (oxidized) + H2O  (cytosol)
   Genes: k141_129_19
   MetaNetX MNXR104063

108. Ribonucleoside-diphosphate reductase (UDP), EC 1.17.4.1
   Reduced thioredoxin + UDP -> DUDP + H2O + Oxidized thioredoxin  (cytosol)
   Genes: k141_129_19 or k141_54_10 or k141_59_8 or (k141_129_18 and k141_129_19) or (k141_129_19 and k141_59_8)
   KEGG R02018; MetaNetX MNXR104066

109. Ribonucleoside-diphosphate reductase (UDP) (glutaredoxin)
   Glutaredoxin (reduced) + UDP -> DUDP + Glutaredoxin (oxidized) + H2O  (cytosol)
   Genes: k141_129_19
   MetaNetX MNXR104067

110. Ribonucleoside triphosphate reductase  ATP, EC 1.17.4.2
   ATP + Reduced thioredoxin -> DATP + H2O + Oxidized thioredoxin  (cytosol)
   Genes: k141_54_10 or k141_59_8 or (k141_54_10 and k141_54_9)
   KEGG R02014; MetaNetX MNXR104070

111. Ribonucleoside-triphosphate reductase (ATP) (flavodoxin)
   ATP + Flavodoxin (reduced) - obsolete -> DATP + Flavodoxin (oxidized) - obsolete + H2O  (cytosol)
   Genes: k141_54_10 or (k141_54_10 and k141_54_9)
   MetaNetX MNXR104071

112. Ribonucleoside triphosphate reductase  GTP, EC 1.17.4.2
   GTP + Reduced thioredoxin -> DGTP + H2O + Oxidized thioredoxin  (cytosol)
   Genes: k141_54_10 or k141_59_8 or (k141_54_10 and k141_54_9)
   KEGG R02020; MetaNetX MNXR104073

113. Ribonucleoside-triphosphate reductase (GTP) (flavodoxin)
   Flavodoxin (reduced) - obsolete + GTP -> DGTP + Flavodoxin (oxidized) - obsolete + H2O  (cytosol)
   Genes: k141_54_10 or (k141_54_10 and k141_54_9)
   MetaNetX MNXR104074

Genes: k141_90_12, k141_24_21, k141_130_79, k141_130_41, k141_145_38, k141_80_14, k141_16_13, k141_82_11, k141_44_37, k141_107_3, k141_148_45, k141_49_15, k141_77_151, k141_77_170, k141_112_29, k141_122_7, k141_13_4, k141_15_79, k141_31_113, k141_77_52, k141_90_6, k141_91_32, k141_91_37, k141_22_27, k141_49_4, k141_154_16, k141_44_36, k141_97_37, k141_145_23, k141_148_47, k141_148_41, k141_121_86, k141_121_87, k141_121_88, k141_121_94, k141_97_39, k141_32_45, k141_148_96, k141_22_12, k141_82_31, k141_121_143, k141_24_74, k141_31_28, k141_59_21, k141_77_126, k141_32_47, k141_77_127, k141_82_23, k141_129_18, k141_129_19, k141_145_24, k141_106_13, k141_77_119, k141_54_10, k141_59_8, k141_54_9, k141_77_150, k141_22_38, k141_80_79, k141_82_45

Subsystem: Nucleotide Salvage Pathway